# Degradation of aromatic compounds - Tumebacillus algifaecis
KEGG pathway tab01220
Organism: Tumebacillus algifaecis (Prokaryotes > Bacteria > Bacilli > Tumebacillus)
Genes are placed on KEGG's reference pathway by orthology. The organism may not use every step.
Class: Pathway map

[Reactions]
* 2-Hydroxymuconate <=> gamma-Oxalocrotonate (R03966, EC 5.3.2.6). Catalysed by 4-oxalocrotonate tautomerase: CIG75_07480.
* 2-Hydroxy-5-methyl-cis,cis-muconate <=> 2-Oxo-5-methyl-cis-muconate (R05389, EC 5.3.2.6). Catalysed by 4-oxalocrotonate tautomerase: CIG75_07480.
* 2-Hydroxy-6-ketononatrienedioate => 2-Hydroxy-2,4-pentadienoate. 2-Hydroxy-6-ketononatrienedioate + H2O <=> 2-Hydroxy-2,4-pentadienoate + Fumarate (R06789, EC 3.7.1.14). Catalysed by 2-hydroxy-6-oxonona-2,4-dienedioate hydrolase: CIG75_13705.
* Succinate + 2-Hydroxy-2,4-pentadienoate => 2-Hydroxy-6-oxonona-2,4-diene-1,9-dioate. 2-Hydroxy-2,4-pentadienoate + Succinate <=> 2-Hydroxy-6-oxonona-2,4-diene-1,9-dioate + H2O (R02603, EC 3.7.1.14). Catalysed by 2-hydroxy-6-oxonona-2,4-dienedioate hydrolase: CIG75_13705.
* Phenol => 4-Hydroxybenzoate. 4-Hydroxybenzoate <=> Phenol + CO2 (R01238, EC 4.1.1.61). Catalysed by flavin prenyltransferase: CIG75_09640.
